JB_bin_3_pep (JianfengLiu1/Biohydrogen_GEMs_iMeta): Murein Biosynthesis
Organism: an organism or community that the file does not name
4 reactions and 4 genes.
The model file names no subsystems; reactions are grouped by the subsystem or pathway that their identifiers have in BiGG, VMH, KEGG or MetaCyc, so a group may be only a fragment of its pathway.

1. Murein L,D-carboxypeptidase (murein4p4p) (periplasm) (MLDCP1Bpp), EC 3.4.17.13
   H2O + Two linked disacharide tetrapeptide murein units (uncrosslinked, middle of chain) => D-Alanine + Two linked disacharide tetrapeptide and tripeptide murein units (uncrosslinked, middle of chain)  (periplasm)

2. Murein polymerizing transglycosylase (MPTG)
   2 Undecaprenyl-diphospho-N-acetylmuramoyl-(N-acetylglucosamine)-L-ala-D-glu-meso-2,6-diaminopimeloyl-D-ala-D-ala [cytosol] => 2 H+ [cytosol] + Two linked disacharide pentapeptide murein units (uncrosslinked, middle of chain) [periplasm] + 2 Undecaprenyl diphosphate [cytosol]
   Genes: JB_bin_3_GM001342 or JB_bin_3_GM001346

3. Murein crosslinking transpeptidase 1A:(A2pm->D-ala) (periplasm) (MCTP1App)
   Two linked disacharide pentapeptide murein units (uncrosslinked, middle of chain) => D-Alanine + Two disacharide linked murein units, pentapeptide crosslinked tetrapeptide (A2pm->D-ala) (middle of chain)  (periplasm)
   Genes: JB_bin_3_GM001214

4. Murein D,D-carboxypeptidase (murein5px4p) (periplasm) (MDDCP1pp), EC 3.4.16.4
   H2O + Two disacharide linked murein units, pentapeptide crosslinked tetrapeptide (A2pm->D-ala) (middle of chain) => D-Alanine + Two disacharide linked murein units, tetrapeptide corsslinked tetrapeptide (A2pm->D-ala) (middle of chain)  (periplasm)
   Genes: JB_bin_3_GM001977

Genes: JB_bin_3_GM001214, JB_bin_3_GM001977, JB_bin_3_GM001342, JB_bin_3_GM001346